AGORA2 Bacteroides sp 2 1 7: Urea cycle
Organism: Bacteroides sp 2 1 7
6 reactions and 7 genes.

- Acetyl-CoA + L-glutamate → N-acetyl-L-glutamate(2-) + CoA + H+ in the cytosol. N-acetylglutamate synthase (EC 2.3.1.1), encoded by 457388.5.4162_3.peg. MetaNetX MNXR30582.
- N(2)-acetyl-L-ornithine + H2O ⇌ Acetate + Ornithine in the cytosol. Acetylornithine deacetylase, reversible (EC 3.5.1.14, 3.5.1.16), encoded by 457388.5.4165_8.peg. MetaNetX MNXR30607.
- Carbamoyl phosphate + Ornithine ⇌ L-citrulline + H+ + phosphate in the cytosol. ornithine carbamoyltransferase (EC 2.1.3.3), encoded by 457388.5.2346_22.peg. MetaNetX MNXR51003.
- 2-acetamido-5-oxopentanoate + NADP+ + phosphate ⇌ N-acetyl-L-gamma-glutamyl phosphate(3-) + H+ + NADPH in the cytosol. N-acetyl-g-glutamyl-phosphate reductase (EC 1.2.1.38), encoded by 457388.5.2891_5.peg. MetaNetX MNXR571.
- L-arginine + H2O → Ornithine + Urea in the cytosol. Arginase (EC 3.5.3.1), encoded by 457388.5.peg.3273 or 457388.5.peg.3516 or 457388.5.peg.4093. Rhea 20572; KEGG R00551; MetaNetX MNXR95945.
- L-Glutamate 5-semialdehyde → 1-Pyrroline-5-carboxylate + H2O + H+ in the cytosol. L-Glutamate 5-Semialdehyde Dehydratase (Spontaneous), no gene assigned. Rhea 28237; KEGG R03314; MetaNetX MNXR99897.